Fatty acid degradation in Gluconacetobacter diazotrophicus (strain ATCC 49037 / DSM 5601 / PAl5)
Subsystem of Path2Models BMID000000142599, a genome-scale metabolic model of Gluconacetobacter diazotrophicus (strain ATCC 49037 / DSM 5601 / PAl5). It holds 7 reactions and 30 genes.
The model assigns no subsystems; reactions are grouped by the KEGG pathway of their KEGG reaction, so a group may be only a fragment of its pathway. Arrows are two-way because the pipeline did not curate directions.

1. butanoyl-CoA:acetyl-CoA C-butanoyltransferase (MNXR343_i), EC 2.3.1.155, 2.3.1.16, 2.3.1.9
   CoA + 3-oxohexanoyl-CoA <-> acetyl-CoA(4-) + butanoyl-CoA  (intracellular)
   Genes: bktB

2. Acetyl-CoA:acetyl-CoA C-acetyltransferase (MNXR341_i), EC 2.3.1.16, 2.3.1.9
   CoA + acetoacetyl-CoA(4-) <-> 2 acetyl-CoA(4-)  (intracellular)
   Genes: bktB

3. Palmitate:CoA ligase (AMP-forming) (MNXR2003_i), EC 6.2.1.12, 6.2.1.3
   diphosphate(3-) + AMP + palmitoyl-CoA <-> palmitate + CoA + ATP  (intracellular)
   Genes: MetaCyc_GJPS_2972_MONOMER

4. (S)-Hydroxydecanoyl-CoA hydro-lyase (MNXR1868_i), EC 4.2.1.17, 4.2.1.74
   H2O + trans-dec-2-enoyl-CoA <-> (S)-3-hydroxydecanoyl-CoA  (intracellular)
   Genes: MetaCyc_GJPS_326_MONOMER or MetaCyc_GJPS_1265_MONOMER

5. (S)-3-Hydroxybutanoyl-CoA hydro-lyase (MNXR1863_i), EC 4.2.1.-, 4.2.1.116, 4.2.1.17, 4.2.1.55
   H2O + crotonoyl-CoA(4-) <-> (S)-3-hydroxybutanoyl-CoA(4-)  (intracellular)
   Genes: MetaCyc_GJPS_326_MONOMER or MetaCyc_GJPS_686_MONOMER or MetaCyc_GJPS_1265_MONOMER

6. primary_alcohol:NAD+ oxidoreductase (MNXR5765_i), EC 1.1.1.1, 1.1.1.71
   H(+) + NADH(2-) + aldehyde <-> NAD(+) + a primary alcohol  (intracellular)
   Genes: GDIA_RS00405 or adhP or GDIA_RS05565 or GDIA_RS14075 or MetaCyc_GJPS_165_MONOMER or MetaCyc_GJPS_871_MONOMER or MetaCyc_GJPS_913_MONOMER or MetaCyc_GJPS_1554_MONOMER or MetaCyc_GJPS_1820_MONOMER or MetaCyc_GJPS_1886_MONOMER or MetaCyc_GJPS_2077_MONOMER or MetaCyc_GJPS_2078_MONOMER or MetaCyc_GJPS_2496_MONOMER or MetaCyc_GJPS_2514_MONOMER or MetaCyc_GJPS_3338_MONOMER

7. Aldehyde:NAD+ oxidoreductase (MNXR5569_i), EC 1.2.1.3, 1.2.1.5
   H2O + aldehyde + NAD(+) <-> 2 H(+) + NADH(2-) + fatty acid anion  (intracellular)
   Genes: amaB or exaC or GDIA_RS07710 or exaC or MetaCyc_GJPS_317_MONOMER or MetaCyc_GJPS_467_MONOMER or MetaCyc_GJPS_647_MONOMER or MetaCyc_GJPS_827_MONOMER or MetaCyc_GJPS_1309_MONOMER or MetaCyc_GJPS_1553_MONOMER or MetaCyc_GJPS_3340_MONOMER

Genes: bktB, GDIA_RS00405, adhP, GDIA_RS05565, GDIA_RS14075, MetaCyc_GJPS_165_MONOMER, MetaCyc_GJPS_871_MONOMER, MetaCyc_GJPS_913_MONOMER, MetaCyc_GJPS_1554_MONOMER, MetaCyc_GJPS_1820_MONOMER, MetaCyc_GJPS_1886_MONOMER, MetaCyc_GJPS_2077_MONOMER, MetaCyc_GJPS_2078_MONOMER, MetaCyc_GJPS_2496_MONOMER, MetaCyc_GJPS_2514_MONOMER, MetaCyc_GJPS_3338_MONOMER, amaB, exaC, GDIA_RS07710, MetaCyc_GJPS_317_MONOMER, MetaCyc_GJPS_467_MONOMER, MetaCyc_GJPS_647_MONOMER, MetaCyc_GJPS_827_MONOMER, MetaCyc_GJPS_1309_MONOMER, MetaCyc_GJPS_1553_MONOMER, MetaCyc_GJPS_3340_MONOMER, MetaCyc_GJPS_2972_MONOMER, MetaCyc_GJPS_326_MONOMER, MetaCyc_GJPS_1265_MONOMER, MetaCyc_GJPS_686_MONOMER